The Consensus Genome-Scale Metabolic Model of Yeast (SysBioChalmers/yeast-GEM): Cyclic nucleotide metabolism
Organism: Saccharomyces cerevisiae S288C
3 reactions and 1 gene.

reaction | equation | compartment | EC | gene rule | PMID
ADP-ribose 2,3-cyclic phosphodiesterase | 2',3'-cyclic AMP + H2O → adenosine 2'-phosphate + H+ | cytoplasm | 3.1.4.37 | CPD1 | 10734185
cyclic phosphodiesterase | H2O + 2',3'-cyclic UMP → H+ + uridine 2'-phosphate | cytoplasm | 3.1.4.37 | CPD1 | -
cyclic phosphodiesterase | H2O + 2',3'-cyclic CMP → H+ + cytidine 2'-phosphate | cytoplasm | 3.1.4.37 | CPD1 | -